Manihot_esculenta_SEED_model (dengxiao01/model_contorl): Glyoxylate and dicarboxylate metabolism
Organism: Manihot esculenta
15 reactions and 23 genes.
The model file names no subsystems; reactions are grouped by the subsystem or pathway that their identifiers have in BiGG, VMH, KEGG or MetaCyc, so a group may be only a fragment of its pathway.

- 2 H2O2 → 2 H2O + O2 in the cytosol_0. hydrogen-peroxide:hydrogen-peroxide oxidoreductase (EC 1.11.1.21, 1.11.1.6), encoded by cassava4.1_006320m or cassava4.1_006297m or cassava4.1_006303m or cassava4.1_006299m or cassava4.1_006302m or cassava4.1_030777m.
- 2 H2O2 → 2 H2O + O2 in the peroxisome_0. hydrogen-peroxide:hydrogen-peroxide oxidoreductase (EC 1.11.1.21, 1.11.1.6), encoded by cassava4.1_006320m or cassava4.1_006297m or cassava4.1_006303m or cassava4.1_006299m or cassava4.1_006302m or cassava4.1_030777m.
- O2 + Glycolate → H2O2 + Glyoxalate in the peroxisome_0. Glycolate oxygen 2 oxidoreductase x0 (EC 1.1.3.15), encoded by cassava4.1_010148m or cassava4.1_010275m or cassava4.1_010273m or cassava4.1_010145m.
- D-threo-Isocitric acid ⇌ Succinate + Glyoxalate in the peroxisome_0. isocitrate glyoxylate lyase succinate forming x0 (EC 4.1.3.1), encoded by cassava4.1_022227m or cassava4.1_032041m.
- NAD + Formate → NADH + CO2 in the cytosol_0. Formate:NAD+ oxidoreductase (EC 1.17.1.9, 1.2.1.2), encoded by cassava4.1_009602m or cassava4.1_008265m.
- NAD + Formate → NADH + CO2 in the mitochondria_0. Formate:NAD+ oxidoreductase (EC 1.17.1.9, 1.2.1.2), encoded by cassava4.1_009602m or cassava4.1_008265m.
- NAD + Glycine + Tetrahydrofolate → NADH + CO2 + NH3 + 5-10-Methylenetetrahydrofolate in the mitochondria_0. glycine synthase (EC 1.4.4.2, 1.8.1.4, 2.1.2.10), encoded by cassava4.1_008834m or cassava4.1_005856m or cassava4.1_000718m or (cassava4.1_018207m or cassava4.1_017913m).
- H2O + NAD + Glycolaldehyde ⇌ NADH + 2 H+ + Glycolate in the cytosol_0. glycolaldehyde:NAD+ oxidoreductase (EC 1.2.1.21), encoded by unknown gene.
- H2O + 2-Phosphoglycolate ⇌ Phosphate + Glycolate in the cytosol_0. 2-Phosphoglycolate phosphohydrolase (EC 3.1.3.18), encoded by cassava4.1_012605m or cassava4.1_010432m.
- H2O + 2-Phosphoglycolate ⇌ Phosphate + Glycolate in the nucleus_0. 2-Phosphoglycolate phosphohydrolase (EC 3.1.3.18), encoded by cassava4.1_012605m or cassava4.1_010432m.
- O2 + D-Ribulose 1,5-bisphosphate → 2 H+ + 3-Phosphoglycerate + 2-Phosphoglycolate in the stroma_0. D Ribulose 1 5 bisphosphate oxygenase d0 (EC 4.1.1.-, 4.1.1.39), encoded by cassava4.1_017243m or cassava4.1_017170m.
- H2O + 2-Phosphoglycolate ⇌ Phosphate + Glycolate in the stroma_0. 2-Phosphoglycolate phosphohydrolase (EC 3.1.3.18), encoded by cassava4.1_012605m or cassava4.1_010432m.
- O2 + Glycolate → H2O2 + Glyoxalate in the stroma_0. Glycolate oxygen 2 oxidoreductase d0 (EC 1.1.3.15), encoded by cassava4.1_010148m or cassava4.1_010275m or cassava4.1_010273m or cassava4.1_010145m.
- O2 + D-Ribulose 1,5-bisphosphate → 2 H+ + 3-Phosphoglycerate + 2-Phosphoglycolate in the peroxisome_0. D Ribulose 1 5 bisphosphate oxygenase x0 (EC 4.1.1.-, 4.1.1.39), encoded by cassava4.1_017243m or cassava4.1_017170m.
- D-threo-Isocitric acid ⇌ Succinate + Glyoxalate in the cytosol_0. isocitrate glyoxylate lyase succinate forming (EC 4.1.3.1), encoded by cassava4.1_022227m or cassava4.1_032041m.